Cardiolipin Biosynthesis CL(15:0/15:0/16:1(9Z)/18:2(9Z,12Z)) (SMP0097695, PW098718)

Organism: Drosophila melanogaster
Category: Metabolite Pathway / Metabolic

Summary
Cardiolipin (CL) is an important component of the inner mitochondrial membrane where it constitutes about 20% of the total lipid composition. It is essential for the optimal function of numerous enzymes that are involved in mitochondrial energy metabolism (Wikipedia). Cardiolipin biosynthesis occurs mainly in the mitochondria, but there also exists an alternative synthesis route for CDP-diacylglycerol that takes place in the endoplasmic reticulum. This second route may supplement this pathway. All membrane-localized enzymes are coloured dark green in the image. First, dihydroxyacetone phosphate (or glycerone phosphate) from glycolysis is used by the cytosolic enzyme glycerol-3-phosphate dehydrogenase [NAD(+)] to synthesize sn-glycerol 3-phosphate. Second, the mitochondrial outer membrane enzyme glycerol-3-phosphate acyltransferase esterifies an acyl-group to the sn-1 position of sn-glycerol 3-phosphate to form 1-acyl-sn-glycerol 3-phosphate (lysophosphatidic acid or LPA). Third, the enzyme 1-acyl-sn-glycerol-3-phosphate acyltransferase converts LPA into phosphatidic acid (PA or 1,2-diacyl-sn-glycerol 3-phosphate) by esterifying an acyl-group to the sn-2 position of the glycerol backbone. PA is then transferred to the inner mitochondrial membrane to continue cardiolipin synthesis. Fourth, magnesium-dependent phosphatidate cytidylyltransferase catalyzes the conversion of PA into CDP-diacylglycerol. Fifth, CDP-diacylglycerol--glycerol-3-phosphate 3-phosphatidyltransferase synthesizes phosphatidylglycerophosphate (PGP). Sixth, phosphatidylglycerophosphatase and protein-tyrosine phosphatase dephosphorylates PGP to form phosphatidylglycerol (PG). Last, cardiolipin synthase catalyzes the synthesis of cardiolipin by transferring a phosphatidyl group from a second CDP-diacylglycerol to PG. It requires a divalent metal cation cofactor.

Steps
1. NADH + Dihydroxyacetone phosphate + Hydrogen Ion => NAD + Glycerol 3-phosphate; catalysed by Glycerol-3-phosphate dehydrogenase [NAD(+)], cytoplasmic (Gpdh)
2. Pentadecanoyl-CoA + Glycerol 3-phosphate => Coenzyme A + LPA(15:0/0:0); catalysed by BcDNA.GH07066 (mino)
3. Pentadecanoyl-CoA + LPA(15:0/0:0) => Coenzyme A + PA(15:0/15:0); catalysed by 1-acyl-sn-glycerol-3-phosphate acyltransferase (Agpat1)
4. Transport: PA(15:0/15:0) [Mitochondrial Outer Membrane] => PA(15:0/15:0) [Mitochondrial Inner Membrane]
5. Cytidine triphosphate + PA(15:0/15:0) => CDP-DG(15:0/15:0) + Pyrophosphate; catalysed by Phosphatidate cytidylyltransferase (CdsA-RA); EC 2.7.7.41
6. CDP-DG(15:0/15:0) + Glycerol 3-phosphate => Cytidine monophosphate + PGP(15:0/15:0); catalysed by CDP-diacylglycerol--glycerol-3-phosphate 3-phosphatidyltransferase (PL D); EC 2.7.8.5
7. Water + PGP(15:0/15:0) => PG(15:0/15:0) + Phosphate; catalysed by Phosphatidylglycerophosphatase and protein-tyrosine phosphatase 1 (PTPMT1)
8. PG(15:0/15:0) + CDP-DG(16:1(9Z)/18:2(9Z,12Z)) => Cytidine monophosphate + CL(15:0/15:0/16:1(9Z)/18:2(9Z,12Z)); catalysed by Probable cardiolipin synthase (CMP-forming) (CLS)

Linked pathways
Glycolysis via Dihydroxyacetone phosphate

Proteins
Phosphatidate cytidylyltransferase (CdsA-RA, B6IDT4); BcDNA.GH07066 (mino, Q9Y137); 1-acyl-sn-glycerol-3-phosphate acyltransferase (Agpat1, Q9VYJ4); Glycerol-3-phosphate dehydrogenase [NAD(+)], cytoplasmic (Gpdh, Q9VML0); CDP-diacylglycerol--glycerol-3-phosphate 3-phosphatidyltransferase (PL D, Q9VE36); Phosphatidylglycerophosphatase and protein-tyrosine phosphatase 1 (PTPMT1, Q9VCI6); Probable cardiolipin synthase (CMP-forming) (CLS, Q9VBN4)

Metabolites
CDP-DG(15:0/15:0); CDP-DG(16:1(9Z)/18:2(9Z,12Z)); CL(15:0/15:0/16:1(9Z)/18:2(9Z,12Z)); Coenzyme A; Cytidine monophosphate; Cytidine triphosphate; Dihydroxyacetone phosphate; Glycerol 3-phosphate; Hydrogen Ion; LPA(15:0/0:0); NAD; NADH; PA(15:0/15:0); PG(15:0/15:0); PGP(15:0/15:0); Pentadecanoyl-CoA; Phosphate; Pyrophosphate; Water

References
PMID 21676256, PMID 22409430, PMID 21985965, PMID 10731132, PMID 12537568, PMID 12537572